Phospholipid Biosynthesis in an organism or community that the file does not name
Subsystem of GintestinalisAssemblageBGS_B (maureencarey/paradigm), a genome-scale metabolic model of an organism or community that the file does not name. It holds 7 reactions and 8 genes.
The model file names no subsystems; reactions are grouped by the subsystem or pathway that their identifiers have in BiGG, VMH, KEGG or MetaCyc, so a group may be only a fragment of its pathway.

1. 1 phosphatidylinositol 3 kinase  yeast specific
   ATP + 0.01 Phosphatidyl 1D myo inositol yeast specific -> ADP + H+ + 0.01 Phosphatidyl 1D myo 3 inositol yeast specific  (cytosol)
   Genes: GSB_152351-t26_1-p1 or GSB_35180-t26_1-p1

2. Phosphatidylinositol 3 phosphate 5 kinase  yeast specfic
   ATP + 0.01 Phosphatidyl 1D myo 3 inositol yeast specific -> ADP + H+ + 0.01 1 Phosphatidyl D myo inositol 3 5 bisphosphate yeast specific  (cytosol)
   Genes: GSB_16653-t26_1-p1

3. 1 phosphatidylinositol 3 5 bisphosphate 5 phosphatase  yeast specific
   H2O + 0.01 1 Phosphatidyl D myo inositol 3 5 bisphosphate yeast specific -> Phosphate + 0.01 Phosphatidyl 1D myo 3 inositol yeast specific  (cytosol)
   Genes: GSB_14787-t26_1-p1 or GSB_150444-t26_1-p1

4. CDP Diacylglycerol synthetase  yeast specific
   CTP + H+ + 0.01 Phosphatidate yeast specific -> 0.01 CDPdiacylglycerol yeast specific + Diphosphate  (cytosol)
   Genes: GSB_151415-t26_1-p1

5. Phosphatidylinositol 4 kinase  yeast specific
   ATP + 0.01 Phosphatidyl 1D myo inositol yeast specific -> ADP + H+ + 0.01 Phosphatidyl 1D myo 4 inositol yeast specific  (cytosol)
   Genes: GSB_150044-t26_1-p1

6. Phosphatidylinositol 4 phosphate 5 kinase  yeast specfic
   ATP + 0.01 Phosphatidyl 1D myo 4 inositol yeast specific -> ADP + H+ + 0.01 1 Phosphatidyl D myo inositol 4 5 bisphosphate yeast specific  (cytosol)
   Genes: GSB_150280-t26_1-p1 or GSB_16653-t26_1-p1

7. 1 phosphatidylinositol 4 5 bisphosphate 5 phosphatase  yeast specific
   H2O + 0.01 1 Phosphatidyl D myo inositol 4 5 bisphosphate yeast specific -> Phosphate + 0.01 Phosphatidyl 1D myo 4 inositol yeast specific  (cytosol)
   Genes: GSB_14787-t26_1-p1